One subsystem of HepG2_ecModel (SysBioChalmers/EnzymeConstrained_humanModels), a genome-scale metabolic model of an organism or community that the file does not name: 6 reactions.
The model file names no subsystems; reactions are grouped by the subsystem or pathway that their identifiers have in BiGG, VMH, KEGG or MetaCyc, so a group may be only a fragment of its pathway.

reaction | equation | compartment | EC | gene rule | PMID
HMR_7501 | chondroitin sulfate A (GalNAc4S-GlcA) proteoglycan + H2O → L-serine + chondroitin sulfate A (GalNAc4S-GlcA), free chain | lysosome | - | - | -
HMR_7513 | chondroitin sulfate B - dermatan sulfate (IdoA2S-GalNAc4S) proteoglycan + H2O → L-serine + chondroitin sulfate B - dermatan sulfate (IdoA2S-GalNAc4S), free chain | lysosome | - | - | -
HMR_7525 | chondroitin sulfate C (GalNAc6S-GlcA) proteoglycan + H2O → L-serine + chondroitin sulfate C (GalNAc6S-GlcA), free chain | lysosome | - | - | -
HMR_7541 | chondroitin sulfate D (GlcNAc6S-GlcA2S) proteoglycan + H2O → L-serine + chondroitin sulfate D (GlcNAc6S-GlcA2S), free chain | lysosome | - | - | -
HMR_7545 | chondroitin sulfate D (GlcNAc6S-GlcA2S), degradation product 2 + H2O → chondroitin sulfate D (GlcNAc6S-GlcA2S), degradation product 3 + sulfate | lysosome | - | - | -
HMR_7557 | chondroitin sulfate E (GalNAc4,6diS-GlcA) proteoglycan + H2O → L-serine + chondroitin sulfate E (GalNAc4,6diS-GlcA), free chain | lysosome | - | - | -

Subsystem: Chondroitin sulfate degradation